AGORA2 Salmonella enterica subsp enterica serovar Enteritidis str PT23: Glycerophospholipid metabolism (part 1 of 2)
Organism: Salmonella enterica subsp enterica serovar Enteritidis str PT23
203 reactions and 68 genes.

1. CDPcholine:1-alkenyl-2-acylglycerol cholinephosphotransferase (AAGCPT)
   1-Alkenyl-2-acylglycerol + CDPcholine ⇌ Choline plasmalogen + CMP + proton  (cytosol)
   Genes: WP_000039997.1

2. Acetyl-CoA:1-alkyl-sn-glycero-3-phosphate 2-O-acetyltransferase (AGPAT)
   1-alkyl-sn-glycerol 3-phosphate(1-) + Acetyl-CoA + proton ⇌ 2-Acetyl-1-alkyl-sn-glycero-3-phosphate + Coenzyme A  (cytosol)
   Genes: WP_001263889.1 or SEE23_RS38485

3. 14-methyl-hexa-decanoyl-ACP[acyl-carrier-protein] transferase (AIHPDCOATA), EC 2.3.1.180
   14-methyl-hexa-decanoyl-ACP + Coenzyme A ⇌ acyl carrier protein + fa12coa,Anteiso-C17:0 CoA Anteisoheptadecanoyl-CoA  (cytosol)
   Genes: WP_000191342.1 or SEE23_RS41425

4. 2-methylbutanoyl-CoA[acyl-carrier-protein] transferase (2MBCOATA), EC 2.3.1.180
   2-methylbutanoyl-CoA(4-) + acyl carrier protein ⇌ 2-methylbutanoyl-ACP,2-methylbutyryl-ACP + Coenzyme A  (cytosol)
   Genes: SEE23_RS41425 or WP_000191342.1

5. 12-methyl-tetra-decanoyl-ACP[acyl-carrier-protein] transferase (AIPDCOATA), EC 2.3.1.180
   12-methyl-tetra-decanoyl-ACP + Coenzyme A ⇌ acyl carrier protein + fa4coa,Anteiso-C15:0 CoA Anteisopentadecanoyl-CoA  (cytosol)
   Genes: SEE23_RS41425 or WP_000191342.1

6. 2-methylpropionyl-CoA[acyl-carrier-protein] transferase (IBCOATA), EC 2.3.1.180
   acyl carrier protein + isobutyryl-CoA(4-) ⇌ 2-methylpropionyl-ACP,isobutyryl-ACP + Coenzyme A  (cytosol)
   Genes: SEE23_RS41425 or WP_000191342.1

7. 14-methyl-pentadecanoyl-ACP[acyl-carrier-protein] transferase (IHDCOATA), EC 2.3.1.180
   14-methyl-pentadecanoyl-ACP + Coenzyme A ⇌ acyl carrier protein + fa6coa,Iso-C16:0 CoA Isohexadecanoyl-CoA  (cytosol)
   Genes: SEE23_RS41425 or WP_000191342.1

8. 15-methyl-hexa-decanoyl-ACP[acyl-carrier-protein] transferase (IHPDCOATA), EC 2.3.1.180
   15-methyl-hexa-decanoyl-ACP + Coenzyme A ⇌ acyl carrier protein + fa11coa, Iso-C17:0 CoA Isoheptadecanoyl-CoA  (cytosol)
   Genes: SEE23_RS41425 or WP_000191342.1

9. 13-methyl-tetra-decanoyl-ACP[acyl-carrier-protein] transferase (IPDCOATA), EC 2.3.1.180
   13-methyl-tetra-decanoyl-ACP + Coenzyme A ⇌ acyl carrier protein + fa3coa,Iso-C15:0 CoA Isopentadecanoyl-CoA  (cytosol)
   Genes: SEE23_RS41425 or WP_000191342.1

10. 12-methyl-tridecanoyl-ACP[acyl-carrier-protein] transferase (ITDCOATA), EC 2.3.1.180
   12-methyl-tridecanoyl-ACP + Coenzyme A ⇌ acyl carrier protein + fa1coa,Iso-C14:0 CoA Isotetradecanoyl-CoA  (cytosol)
   Genes: WP_000191342.1 or SEE23_RS41425

11. 3-methylbutanoyl-CoA[acyl-carrier-protein] transferase (IVCOATA), EC 2.3.1.180
   acyl carrier protein + Isovaleryl-CoA ⇌ 3-methylbutanoyl-ACP,isovaleryl-ACP + Coenzyme A  (cytosol)
   Genes: WP_000191342.1 or SEE23_RS41425

12. hexadecanoyl-ACP[acyl-carrier-protein] transferase (PMTCOATA), EC 2.3.1.180
   Coenzyme A + Palmitoyl-ACP (n-C16:0ACP) ⇌ acyl carrier protein + Palmitoyl-CoA (n-C16:0CoA)  (cytosol)
   Genes: WP_000191342.1 or SEE23_RS41425

13. stearyl-ACP[acyl-carrier-protein] transferase (STCOATA), EC 2.3.1.180
   Coenzyme A + Octadecanoyl-ACP (n-C18:0ACP) ⇌ acyl carrier protein + Stearoyl-CoA (n-C18:0CoA)  (cytosol)
   Genes: SEE23_RS41425 or WP_000191342.1

14. tetradecanoyl-ACP[acyl-carrier-protein] transferase (TDCOATA), EC 2.3.1.180
   Coenzyme A + Myristoyl-ACP (n-C14:0ACP) ⇌ acyl carrier protein + Tetradecanoyl-CoA (n-C14:0CoA)  (cytosol)
   Genes: WP_000191342.1 or SEE23_RS41425

15. myristoyl-1-acylglycerol-3-phosphate O-acyltransferase (ACOAAGPAT140), EC 2.3.1.51
   1-tetradecanoyl-sn-glycerol 3-phosphate + Tetradecanoyl-CoA (n-C14:0CoA) → Coenzyme A + 1,2-ditetradecanoyl-sn-glycerol 3-phosphate  (cytosol)
   Genes: WP_000965730.1 or SEE23_RS31410

16. CDP-diacylglycerol synthetase (n-C14:0) (DASYN140), EC 2.7.7.41
   CTP + proton + 1,2-ditetradecanoyl-sn-glycerol 3-phosphate → CDP-1,2-ditetradecanoylglycerol + Diphosphate  (cytosol)
   Genes: WP_000922422.1 or SEE23_RS37030

17. CDP-Diacylglycerol pyrophostatase (n-C14:0) (CDAPPA140), EC 3.6.1.26
   CDP-1,2-ditetradecanoylglycerol + Water → CMP + 2 proton + 1,2-ditetradecanoyl-sn-glycerol 3-phosphate  (cytosol)
   Genes: SEE23_RS44730 or WP_000750762.1

18. Phosphatidylglycerol synthase (n-C14:0) (PGSA140), EC 2.7.8.5
   CDP-1,2-ditetradecanoylglycerol + Glycerol 3-phosphate → CMP + proton + Phosphatidylglycerophosphate (ditetradecanoyl, n-C14:0)  (cytosol)
   Genes: SEE23_RS37670 or WP_001160192.1

19. phosphatidylglycerol phosphate phosphatase (n-C14:0) (PGPP140), EC 3.1.3.27
   Water + Phosphatidylglycerophosphate (ditetradecanoyl, n-C14:0) → Phosphatidylglycerol (ditetradecanoyl, n-C14:0) + hydrogenphosphate  (cytosol)
   Genes: (WP_000154063.1 or SEE23_RS39435) or (SEE23_RS42840 or WP_000948651.1)

20. myristoyl-cardiolipin synthase (CLPNS140), EC 2.7.8.-
   2 Phosphatidylglycerol (ditetradecanoyl, n-C14:0) ⇌ cardiolipin (tetratetradecanoyl, n-C14:0) + Glycerol  (cytosol)
   Genes: SEE23_RS40435 or SEE23_RS45810

21. palmitoyl-cardiolipin synthase (CLPNS160), EC 2.7.8.-
   2 Phosphatidylglycerol (dihexadecanoyl, n-C16:0) ⇌ cardiolipin (tetrahexadecanoyl, n-C16:0) + Glycerol  (cytosol)
   Genes: SEE23_RS45810 or SEE23_RS40435

22. stearoyl-cardiolipin synthase (CLPNS180), EC 2.7.8.-
   2 Phosphatidylglycerol (dioctadecanoyl, n-C18:0) ⇌ cardiolipin (tetraoctadecanoyl, n-C18:0) + Glycerol  (cytosol)
   Genes: SEE23_RS45810 or SEE23_RS40435

23. anteisopentadecanoyl-cardiolipin synthase (CLPNSAI15), EC 2.7.8.-
   2 Phosphatidylglycerol (12-methyl-tetradecanoyl, anteiso-C15) ⇌ cardiolipin (12-methyl-tetradecanoyl, anteiso-C15) + Glycerol  (cytosol)
   Genes: SEE23_RS45810 or SEE23_RS40435

24. anteisoheptadecanoyl-cardiolipin synthase (CLPNSAI17), EC 2.7.8.-
   2 Phosphatidylglycerol (14-methyl-hexadecanoyl, anteiso-C17) ⇌ cardiolipin (14-methyl-hexadecanoyl, anteiso-C17) + Glycerol  (cytosol)
   Genes: SEE23_RS40435 or SEE23_RS45810

25. isotetradecanoyl-cardiolipin synthase (CLPNSI14), EC 2.7.8.-
   2 Phosphatidylglycerol (12-methyltridecanoyl, iso-C14) ⇌ cardiolipin (12-methyl-tridecanoyl, iso-C14) + Glycerol  (cytosol)
   Genes: SEE23_RS45810 or SEE23_RS40435

26. isopentadecanoyl-cardiolipin synthase (CLPNSI15), EC 2.7.8.-
   2 Phosphatidylglycerol (13-methyltetradecanoyl, iso-C15) ⇌ cardiolipin (13-methyl-tetradecanoyl, iso-C15) + Glycerol  (cytosol)
   Genes: SEE23_RS40435 or SEE23_RS45810

27. isohexadecanoyl-cardiolipin synthase (CLPNSI16), EC 2.7.8.-
   2 Phosphatidylglycerol (14-methylpentadecanoyl, iso-C16) ⇌ cardiolipin (14-methyl-pentadecanoyl, iso-C16) + Glycerol  (cytosol)
   Genes: SEE23_RS40435 or SEE23_RS45810

28. isoheptadecanoyl-cardiolipin synthase (CLPNSI17), EC 2.7.8.-
   2 Phosphatidylglycerol (15-methyl-hexadecanoyl, iso-C17) ⇌ cardiolipin (15-methyl-hexadecanoyl, iso-C17) + Glycerol  (cytosol)
   Genes: SEE23_RS45810 or SEE23_RS40435

29. Glycerol dehydrogenase (GLYCDx), EC 1.1.1.6
   Glycerol + Nicotinamide adenine dinucleotide → glycerone + proton + Nicotinamide adenine dinucleotide - reduced  (cytosol)
   Genes: (SEE23_RS44960 or SEE23_RS24920 or SEE23_RS33220 or WP_000258844.1 or WP_000374031.1) or (SEE23_RS24920 or SEE23_RS33220 or SEE23_RS44960 or WP_000374031.1 or WP_000258844.1)

30. Glycerol Kinase (GLYK), EC 2.7.1.30
   ATP + Glycerol → ADP + Glycerol 3-phosphate + proton  (cytosol)
   Genes: SEE23_RS44835 or WP_000136809.1

31. glycerol-3-phosphate acyltransferase (C12:0) (G3PAT120), EC 2.3.1.15
   Dodecanoyl-ACP (n-C12:0ACP) + Glycerol 3-phosphate → 1-acyl-sn-glycerol 3-phosphate(2-) + acyl carrier protein  (cytosol)
   Genes: (WP_001272784.1 or SEE23_RS36105) or (SEE23_RS41415 and SEE23_RS31575)

32. 1-tetradecanoyl-sn-glycerol 3-phosphate O-acyltransferase (n-C12:0) (AGPAT120), EC 2.3.1.51
   1-acyl-sn-glycerol 3-phosphate(2-) + Dodecanoyl-ACP (n-C12:0ACP) → acyl carrier protein + 1,2-didodecanoyl-sn-glycerol 3-phosphate  (cytosol)
   Genes: WP_000965730.1 or SEE23_RS31410

33. CDP-diacylglycerol synthetase (n-C12:0) (DASYN120), EC 2.7.7.41
   CTP + proton + 1,2-didodecanoyl-sn-glycerol 3-phosphate → CDP-1,2-didodecanoylglycerol + Diphosphate  (cytosol)
   Genes: SEE23_RS37030 or WP_000922422.1

34. CDP-Diacylglycerol pyrophostatase (n-C12:0) (CDAPPA120), EC 3.6.1.26
   CDP-1,2-didodecanoylglycerol + Water → CMP + 2 proton + 1,2-didodecanoyl-sn-glycerol 3-phosphate  (cytosol)
   Genes: SEE23_RS44730 or WP_000750762.1

35. Phosphatidylglycerol synthase (n-C12:0) (PGSA120), EC 2.7.8.5
   CDP-1,2-didodecanoylglycerol + Glycerol 3-phosphate → CMP + proton + Phosphatidylglycerophosphate (didodecanoyl, n-C12:0)  (cytosol)
   Genes: SEE23_RS37670 or WP_001160192.1

36. phosphatidylglycerol phosphate phosphatase (n-C14:0) (PGPP120), EC 3.1.3.27
   Water + Phosphatidylglycerophosphate (didodecanoyl, n-C12:0) → Phosphatidylglycerol (didodecanoyl, n-C12:0) + hydrogenphosphate  (cytosol)
   Genes: (SEE23_RS39435 or WP_000154063.1) or (SEE23_RS42840 or WP_000948651.1)

37. Phosphatidylserine syntase (n-C12:0) (PSSA120), EC 2.7.8.8
   CDP-1,2-didodecanoylglycerol + L-serine → CMP + proton + phosphatidylserine (didodecanoyl, n-C12:0)  (cytosol)
   Genes: SEE23_RS34885

38. Phosphatidylserine decarboxylase (n-C12:0) (PSD120), EC 4.1.1.65
   proton + phosphatidylserine (didodecanoyl, n-C12:0) → Carbon dioxide + phosphatidylethanolamine (didodecanoyl, n-C12:0)  (cytosol)
   Genes: SEE23_RS35580

39. Lysophospholipase L1 (2-acylglycerophosphotidate, n-C12:0) (LPLIPAL1A120), EC 3.1.1.5
   1-acyl-sn-glycerol 3-phosphate(2-) + Water → laurate + Glycerol 3-phosphate + proton  (cytosol)
   Genes: WP_000487682.1 or SEE23_RS32435

40. glycerol-3-phosphate acyltransferase (C14:0) (G3PAT140), EC 2.3.1.15
   Glycerol 3-phosphate + Myristoyl-ACP (n-C14:0ACP) → 1-tetradecanoyl-sn-glycerol 3-phosphate + acyl carrier protein  (cytosol)
   Genes: (SEE23_RS36105 or WP_001272784.1) or (SEE23_RS31575 and SEE23_RS41415)

41. 1-tetradecanoyl-sn-glycerol 3-phosphate O-acyltransferase (n-C14:0) (AGPAT140), EC 2.3.1.51
   1-tetradecanoyl-sn-glycerol 3-phosphate + Myristoyl-ACP (n-C14:0ACP) → acyl carrier protein + 1,2-ditetradecanoyl-sn-glycerol 3-phosphate  (cytosol)
   Genes: WP_000965730.1 or SEE23_RS31410

42. Lysophospholipase L1 (2-acylglycerophosphotidate, n-C14:0) (LPLIPAL1A140), EC 3.1.1.5
   1-tetradecanoyl-sn-glycerol 3-phosphate + Water → Glycerol 3-phosphate + proton + tetradecanoate (n-C14:0)  (cytosol)
   Genes: WP_000487682.1 or SEE23_RS32435

43. glycerol-3-phosphate acyltransferase (C14:1) (G3PAT141), EC 2.3.1.15
   Glycerol 3-phosphate + cis-tetradec-7-enoyl-[acyl-carrier protein] (n-C14:1) → 1-tetradec-7-enoyl-sn-glycerol 3-phosphate + acyl carrier protein  (cytosol)
   Genes: (SEE23_RS36105 or WP_001272784.1) or (SEE23_RS31575 and SEE23_RS41415)

44. 1-tetradec-7-enoyl-sn-glycerol 3-phosphate O-acyltransferase (n-C14:1) (AGPAT141), EC 2.3.1.51
   1-tetradec-7-enoyl-sn-glycerol 3-phosphate + cis-tetradec-7-enoyl-[acyl-carrier protein] (n-C14:1) → acyl carrier protein + 1,2-ditetradec-7-enoyl-sn-glycerol 3-phosphate  (cytosol)
   Genes: WP_000965730.1 or SEE23_RS31410

45. CDP-diacylglycerol synthetase (n-C14:1) (DASYN141), EC 2.7.7.41
   CTP + proton + 1,2-ditetradec-7-enoyl-sn-glycerol 3-phosphate → CDP-1,2-ditetradec-7-enoylglycerol + Diphosphate  (cytosol)
   Genes: WP_000922422.1 or SEE23_RS37030

46. CDP-Diacylglycerol pyrophostatase (n-C14:1) (CDAPPA141), EC 3.6.1.26
   CDP-1,2-ditetradec-7-enoylglycerol + Water → CMP + 2 proton + 1,2-ditetradec-7-enoyl-sn-glycerol 3-phosphate  (cytosol)
   Genes: SEE23_RS44730 or WP_000750762.1

47. Phosphatidylglycerol synthase (n-C14:1) (PGSA141), EC 2.7.8.5
   CDP-1,2-ditetradec-7-enoylglycerol + Glycerol 3-phosphate → CMP + proton + Phosphatidylglycerophosphate (ditetradec-7-enoyl, n-C14:1)  (cytosol)
   Genes: SEE23_RS37670 or WP_001160192.1

48. phosphatidylglycerol phosphate phosphatase (n-C14:1) (PGPP141), EC 3.1.3.27
   Water + Phosphatidylglycerophosphate (ditetradec-7-enoyl, n-C14:1) → Phosphatidylglycerol (ditetradec-7-enoyl, n-C14:1) + hydrogenphosphate  (cytosol)
   Genes: (SEE23_RS39435 or WP_000154063.1) or (WP_000948651.1 or SEE23_RS42840)

49. Phosphatidylserine syntase (n-C14:1) (PSSA141), EC 2.7.8.8
   CDP-1,2-ditetradec-7-enoylglycerol + L-serine → CMP + proton + phosphatidylserine (ditetradec-7-enoyl, n-C14:1)  (cytosol)
   Genes: SEE23_RS34885

50. Phosphatidylserine decarboxylase (n-C14:1) (PSD141), EC 4.1.1.65
   proton + phosphatidylserine (ditetradec-7-enoyl, n-C14:1) → Carbon dioxide + phosphatidylethanolamine (ditetradec-7-enoyl, n-C14:1)  (cytosol)
   Genes: SEE23_RS35580

51. Lysophospholipase L1 (2-acylglycerophosphotidate, n-C14:1) (LPLIPAL1A141), EC 3.1.1.5
   1-tetradec-7-enoyl-sn-glycerol 3-phosphate + Water → Glycerol 3-phosphate + proton + tetradecenoate (n-C14:1)  (cytosol)
   Genes: SEE23_RS32435 or WP_000487682.1

52. glycerol-3-phosphate acyltransferase (C16:0) (G3PAT160), EC 2.3.1.15
   Glycerol 3-phosphate + Palmitoyl-ACP (n-C16:0ACP) → 1-hexadecanoyl-sn-glycerol 3-phosphate + acyl carrier protein  (cytosol)
   Genes: (WP_001272784.1 or SEE23_RS36105) or (SEE23_RS31575 and SEE23_RS41415)

53. palmitoyl-1-acylglycerol-3-phosphate O-acyltransferase (ACOAAGPAT160), EC 2.3.1.51
   1-hexadecanoyl-sn-glycerol 3-phosphate + Palmitoyl-CoA (n-C16:0CoA) → Coenzyme A + 1,2-dihexadecanoyl-sn-glycerol 3-phosphate  (cytosol)
   Genes: WP_000965730.1 or SEE23_RS31410

54. CDP-diacylglycerol synthetase (n-C16:0) (DASYN160), EC 2.7.7.41
   CTP + proton + 1,2-dihexadecanoyl-sn-glycerol 3-phosphate → CDP-1,2-dihexadecanoylglycerol + Diphosphate  (cytosol)
   Genes: WP_000922422.1 or SEE23_RS37030

55. CDP-Diacylglycerol pyrophostatase (n-C16:0) (CDAPPA160), EC 3.6.1.26
   CDP-1,2-dihexadecanoylglycerol + Water → CMP + 2 proton + 1,2-dihexadecanoyl-sn-glycerol 3-phosphate  (cytosol)
   Genes: SEE23_RS44730 or WP_000750762.1

56. Phosphatidylglycerol synthase (n-C16:0) (PGSA160), EC 2.7.8.5
   CDP-1,2-dihexadecanoylglycerol + Glycerol 3-phosphate → CMP + proton + Phosphatidylglycerophosphate (dihexadecanoyl, n-C16:0)  (cytosol)
   Genes: SEE23_RS37670 or WP_001160192.1

57. phosphatidylglycerol phosphate phosphatase (n-C16:0) (PGPP160), EC 3.1.3.27
   Water + Phosphatidylglycerophosphate (dihexadecanoyl, n-C16:0) → Phosphatidylglycerol (dihexadecanoyl, n-C16:0) + hydrogenphosphate  (cytosol)
   Genes: (SEE23_RS39435 or WP_000154063.1) or (WP_000948651.1 or SEE23_RS42840)

58. Phosphatidylserine syntase (n-C16:0) (PSSA160), EC 2.7.8.8
   CDP-1,2-dihexadecanoylglycerol + L-serine → CMP + proton + phosphatidylserine (dihexadecanoyl, n-C16:0)  (cytosol)
   Genes: SEE23_RS34885

59. Phosphatidylserine decarboxylase (n-C16:0) (PSD160), EC 4.1.1.65
   proton + phosphatidylserine (dihexadecanoyl, n-C16:0) → Carbon dioxide + phosphatidylethanolamine (dihexadecanoyl, n-C16:0)  (cytosol)
   Genes: SEE23_RS35580

60. 1-hexadecanoyl-sn-glycerol 3-phosphate O-acyltransferase (n-C16:0) (AGPAT160), EC 2.3.1.51
   1-hexadecanoyl-sn-glycerol 3-phosphate + Palmitoyl-ACP (n-C16:0ACP) → acyl carrier protein + 1,2-dihexadecanoyl-sn-glycerol 3-phosphate  (cytosol)
   Genes: WP_000965730.1 or SEE23_RS31410

61. Lysophospholipase L1 (2-acylglycerophosphotidate, n-C16:0) (LPLIPAL1A160), EC 3.1.1.5
   1-hexadecanoyl-sn-glycerol 3-phosphate + Water → Glycerol 3-phosphate + proton + Hexadecanoate (n-C16:0)  (cytosol)
   Genes: SEE23_RS32435 or WP_000487682.1

62. glycerol-3-phosphate acyltransferase (C16:1) (G3PAT161), EC 2.3.1.15
   Glycerol 3-phosphate + cis-hexadec-9-enoyl-[acyl-carrier protein] (n-C16:1) → 1-hexadec-9-enoyl-sn-glycerol 3-phosphate + acyl carrier protein  (cytosol)
   Genes: (SEE23_RS36105 or WP_001272784.1) or (SEE23_RS31575 and SEE23_RS41415)

63. 1-hexadec-7-enoyl-sn-glycerol 3-phosphate O-acyltransferase (n-C16:1) (AGPAT161), EC 2.3.1.51
   1-hexadec-9-enoyl-sn-glycerol 3-phosphate + cis-hexadec-9-enoyl-[acyl-carrier protein] (n-C16:1) → acyl carrier protein + 1,2-dihexadec-9-enoyl-sn-glycerol 3-phosphate  (cytosol)
   Genes: WP_000965730.1 or SEE23_RS31410

64. CDP-diacylglycerol synthetase (n-C16:1) (DASYN161), EC 2.7.7.41
   CTP + proton + 1,2-dihexadec-9-enoyl-sn-glycerol 3-phosphate → CDP-1,2-dihexadec-9-enoylglycerol + Diphosphate  (cytosol)
   Genes: SEE23_RS37030 or WP_000922422.1

65. CDP-Diacylglycerol pyrophostatase (n-C16:1) (CDAPPA161), EC 3.6.1.26
   CDP-1,2-dihexadec-9-enoylglycerol + Water → CMP + 2 proton + 1,2-dihexadec-9-enoyl-sn-glycerol 3-phosphate  (cytosol)
   Genes: WP_000750762.1 or SEE23_RS44730

66. Phosphatidylglycerol synthase (n-C16:1) (PGSA161), EC 2.7.8.5
   CDP-1,2-dihexadec-9-enoylglycerol + Glycerol 3-phosphate → CMP + proton + Phosphatidylglycerophosphate (dihexadec-9-enoyl, n-C16:1)  (cytosol)
   Genes: SEE23_RS37670 or WP_001160192.1

67. phosphatidylglycerol phosphate phosphatase (n-C16:1) (PGPP161), EC 3.1.3.27
   Water + Phosphatidylglycerophosphate (dihexadec-9-enoyl, n-C16:1) → Phosphatidylglycerol (dihexadec-9-enoyl, n-C16:1) + hydrogenphosphate  (cytosol)
   Genes: (SEE23_RS39435 or WP_000154063.1) or (WP_000948651.1 or SEE23_RS42840)

68. Phosphatidylserine syntase (n-C16:1) (PSSA161), EC 2.7.8.8
   CDP-1,2-dihexadec-9-enoylglycerol + L-serine → CMP + proton + phosphatidylserine (dihexadec-9-enoyl, n-C16:1)  (cytosol)
   Genes: SEE23_RS34885

69. Phosphatidylserine decarboxylase (n-C16:1) (PSD161), EC 4.1.1.65
   proton + phosphatidylserine (dihexadec-9-enoyl, n-C16:1) → Carbon dioxide + phosphatidylethanolamine (dihexadec-9enoyl, n-C16:1)  (cytosol)
   Genes: SEE23_RS35580

70. Lysophospholipase L1 (2-acylglycerophosphotidate, n-C16:1) (LPLIPAL1A161), EC 3.1.1.5
   1-hexadec-9-enoyl-sn-glycerol 3-phosphate + Water → Glycerol 3-phosphate + proton + Hexadecenoate (n-C16:1)  (cytosol)
   Genes: WP_000487682.1 or SEE23_RS32435

71. glycerol-3-phosphate acyltransferase (C18:0) (G3PAT180), EC 2.3.1.15
   Glycerol 3-phosphate + Octadecanoyl-ACP (n-C18:0ACP) → 1-octadecanoyl-sn-glycerol 3-phosphate + acyl carrier protein  (cytosol)
   Genes: (SEE23_RS36105 or WP_001272784.1) or (SEE23_RS41415 and SEE23_RS31575)

72. stearoyl-1-acylglycerol-3-phosphate O-acyltransferase (ACOAAGPAT180), EC 2.3.1.51
   1-octadecanoyl-sn-glycerol 3-phosphate + Stearoyl-CoA (n-C18:0CoA) → Coenzyme A + 1,2-dioctadecanoyl-sn-glycerol 3-phosphate  (cytosol)
   Genes: SEE23_RS31410 or WP_000965730.1

73. CDP-diacylglycerol synthetase (n-C18:0) (DASYN180), EC 2.7.7.41
   CTP + proton + 1,2-dioctadecanoyl-sn-glycerol 3-phosphate → CDP-1,2-dioctadecanoylglycerol + Diphosphate  (cytosol)
   Genes: WP_000922422.1 or SEE23_RS37030

74. CDP-Diacylglycerol pyrophostatase (n-C18:0) (CDAPPA180), EC 3.6.1.26
   CDP-1,2-dioctadecanoylglycerol + Water → CMP + 2 proton + 1,2-dioctadecanoyl-sn-glycerol 3-phosphate  (cytosol)
   Genes: SEE23_RS44730 or WP_000750762.1

75. Phosphatidylglycerol synthase (n-C18:0) (PGSA180), EC 2.7.8.5
   CDP-1,2-dioctadecanoylglycerol + Glycerol 3-phosphate → CMP + proton + Phosphatidylglycerophosphate (dioctadecanoyl, n-C18:0)  (cytosol)
   Genes: SEE23_RS37670 or WP_001160192.1

76. phosphatidylglycerol phosphate phosphatase (n-C18:0) (PGPP180), EC 3.1.3.27
   Water + Phosphatidylglycerophosphate (dioctadecanoyl, n-C18:0) → Phosphatidylglycerol (dioctadecanoyl, n-C18:0) + hydrogenphosphate  (cytosol)
   Genes: (SEE23_RS39435 or WP_000154063.1) or (SEE23_RS42840 or WP_000948651.1)

77. Phosphatidylserine syntase (n-C18:0) (PSSA180), EC 2.7.8.8
   CDP-1,2-dioctadecanoylglycerol + L-serine → CMP + proton + phosphatidylserine (dioctadecanoyl, n-C18:0)  (cytosol)
   Genes: SEE23_RS34885

78. Phosphatidylserine decarboxylase (n-C18:0) (PSD180), EC 4.1.1.65
   proton + phosphatidylserine (dioctadecanoyl, n-C18:0) → Carbon dioxide + phosphatidylethanolamine (dioctadecanoyl, n-C18:0)  (cytosol)
   Genes: SEE23_RS35580

79. 1-octadecanoyl-sn-glycerol 3-phosphate O-acyltransferase (n-C18:0) (AGPAT180), EC 2.3.1.51
   1-octadecanoyl-sn-glycerol 3-phosphate + Octadecanoyl-ACP (n-C18:0ACP) → acyl carrier protein + 1,2-dioctadecanoyl-sn-glycerol 3-phosphate  (cytosol)
   Genes: SEE23_RS31410 or WP_000965730.1

80. Lysophospholipase L1 (2-acylglycerophosphotidate, n-C18:0) (LPLIPAL1A180), EC 3.1.1.5
   1-octadecanoyl-sn-glycerol 3-phosphate + Water → Glycerol 3-phosphate + proton + octadecanoate (n-C18:0)  (cytosol)
   Genes: SEE23_RS32435 or WP_000487682.1

81. glycerol-3-phosphate acyltransferase (C18:1) (G3PAT181), EC 2.3.1.15
   Glycerol 3-phosphate + cis-octadec-11-enoyl-[acyl-carrier protein] (n-C18:1) → 1-octadec-11-enoyl-sn-glycerol 3-phosphate + acyl carrier protein  (cytosol)
   Genes: (WP_001272784.1 or SEE23_RS36105) or (SEE23_RS31575 and SEE23_RS41415)

82. 1-octadec-7-enoyl-sn-glycerol 3-phosphate O-acyltransferase (n-C18:1) (AGPAT181), EC 2.3.1.51
   1-octadec-11-enoyl-sn-glycerol 3-phosphate + cis-octadec-11-enoyl-[acyl-carrier protein] (n-C18:1) → acyl carrier protein + 1,2-dioctadec-11-enoyl-sn-glycerol 3-phosphate  (cytosol)
   Genes: WP_000965730.1 or SEE23_RS31410

83. CDP-diacylglycerol synthetase (n-C18:1) (DASYN181), EC 2.7.7.41
   CTP + proton + 1,2-dioctadec-11-enoyl-sn-glycerol 3-phosphate → CDP-1,2-dioctadec-11-enoylglycerol + Diphosphate  (cytosol)
   Genes: WP_000922422.1 or SEE23_RS37030

84. CDP-Diacylglycerol pyrophostatase (n-C18:1) (CDAPPA181), EC 3.6.1.26
   CDP-1,2-dioctadec-11-enoylglycerol + Water → CMP + 2 proton + 1,2-dioctadec-11-enoyl-sn-glycerol 3-phosphate  (cytosol)
   Genes: WP_000750762.1 or SEE23_RS44730

85. Phosphatidylglycerol synthase (n-C18:1) (PGSA181), EC 2.7.8.5
   CDP-1,2-dioctadec-11-enoylglycerol + Glycerol 3-phosphate → CMP + proton + Phosphatidylglycerophosphate (dioctadec-11-enoyl, n-C18:1)  (cytosol)
   Genes: SEE23_RS37670 or WP_001160192.1

86. phosphatidylglycerol phosphate phosphatase (n-C18:1) (PGPP181), EC 3.1.3.27
   Water + Phosphatidylglycerophosphate (dioctadec-11-enoyl, n-C18:1) → Phosphatidylglycerol (dioctadec-11-enoyl, n-C18:1) + hydrogenphosphate  (cytosol)
   Genes: (SEE23_RS39435 or WP_000154063.1) or (SEE23_RS42840 or WP_000948651.1)

87. Phosphatidylserine syntase (n-C18:1) (PSSA181), EC 2.7.8.8
   CDP-1,2-dioctadec-11-enoylglycerol + L-serine → CMP + proton + phosphatidylserine (dioctadec-11-enoyl, n-C18:1)  (cytosol)
   Genes: SEE23_RS34885

88. Phosphatidylserine decarboxylase (n-C18:1) (PSD181), EC 4.1.1.65
   proton + phosphatidylserine (dioctadec-11-enoyl, n-C18:1) → Carbon dioxide + phosphatidylethanolamine (dioctadec-11-enoyl, n-C18:1)  (cytosol)
   Genes: SEE23_RS35580

89. Lysophospholipase L1 (2-acylglycerophosphotidate, n-C18:1) (LPLIPAL1A181), EC 3.1.1.5
   1-octadec-11-enoyl-sn-glycerol 3-phosphate + Water → Glycerol 3-phosphate + proton + octadecenoate (n-C18:1)  (cytosol)
   Genes: WP_000487682.1 or SEE23_RS32435

90. anteisopentadecanoyl-glycerol-3-phosphate O-acyltransferase (G3PATAI15), EC 2.3.1.15
   fa4coa,Anteiso-C15:0 CoA Anteisopentadecanoyl-CoA + Glycerol 3-phosphate + proton → 1-anteisopentadecanoyl-sn-glycerol 3-phosphate (12-methyl-tetradecanoyl, anteiso-C15) + Coenzyme A  (cytosol)
   Genes: (SEE23_RS36105 or WP_001272784.1) or (SEE23_RS31575 and SEE23_RS41415)

91. anteisopentadecanoyl-1-acylglycerol-3-phosphate O-acyltransferase (ACOAAGPATAI15), EC 2.3.1.51
   1-anteisopentadecanoyl-sn-glycerol 3-phosphate (12-methyl-tetradecanoyl, anteiso-C15) + fa4coa,Anteiso-C15:0 CoA Anteisopentadecanoyl-CoA → Coenzyme A + proton + 1,2-dianteisopentadecanoyl-sn-glycerol 3-phosphate (12-methyl-tetradecanoyl, anteiso-C15)  (cytosol)
   Genes: SEE23_RS31410 or WP_000965730.1

92. anteisopentadecanoyl-phosphatidate cytidylyltransferase (DASYNAI15), EC 2.7.7.41
   CTP + proton + 1,2-dianteisopentadecanoyl-sn-glycerol 3-phosphate (12-methyl-tetradecanoyl, anteiso-C15) → CDP-1,2-dianteisopentadecanoylglycerol (12-methyl-tetradecanoyl, anteiso-C15) + Diphosphate  (cytosol)
   Genes: WP_000922422.1 or SEE23_RS37030

93. anteisopentadecanoyl-CDPdiacylglycerolsn-glycerol-3-phosphate 3-phosphatidyltransferase (PGSAAI15), EC 2.7.8.5
   CDP-1,2-dianteisopentadecanoylglycerol (12-methyl-tetradecanoyl, anteiso-C15) + Glycerol 3-phosphate → CMP + proton + Phosphatidylglycerophosphate (12-methyl-tetradecanoyl, anteiso-C15)  (cytosol)
   Genes: WP_001160192.1 or SEE23_RS37670

94. anteisopentadecanoyl-Phosphatidylglycerophosphate phosphohydrolase (PGPPAI15), EC 3.1.3.27
   Water + Phosphatidylglycerophosphate (12-methyl-tetradecanoyl, anteiso-C15) → Phosphatidylglycerol (12-methyl-tetradecanoyl, anteiso-C15) + hydrogenphosphate  (cytosol)
   Genes: (WP_000154063.1 or SEE23_RS39435) or (SEE23_RS42840 or WP_000948651.1)

95. anteisopentadecanoyl-CDPdiacylglycerol-serine O-phosphatidyltransferase (PSSAAI15), EC 2.7.8.8
   CDP-1,2-dianteisopentadecanoylglycerol (12-methyl-tetradecanoyl, anteiso-C15) + L-serine → CMP + proton + Phosphatidylserine (12-methyl-tetradecanoyl, anteiso-C15)  (cytosol)
   Genes: SEE23_RS34885

96. anteisopentadecanoyl-phosphatidylserine decarboxylase (PSDAI15), EC 4.1.1.65
   proton + Phosphatidylserine (12-methyl-tetradecanoyl, anteiso-C15) → Carbon dioxide + Phosphatidylethanolamine (12-methyl-tetradecanoyl, anteiso-C15)  (cytosol)
   Genes: SEE23_RS35580

97. anteisoheptadecanoyl-glycerol-3-phosphate O-acyltransferase (G3PATAI17), EC 2.3.1.15
   fa12coa,Anteiso-C17:0 CoA Anteisoheptadecanoyl-CoA + Glycerol 3-phosphate → 1-anteisoheptadecanoyl-sn-glycerol 3-phosphate (14-methyl-hexadecanoyl, anteiso-C17) + Coenzyme A  (cytosol)
   Genes: (WP_001272784.1 or SEE23_RS36105) or (SEE23_RS31575 and SEE23_RS41415)

98. anteisoheptadecanoyl-1-acylglycerol-3-phosphate O-acyltransferase (ACOAAGPATAI17), EC 2.3.1.51
   1-anteisoheptadecanoyl-sn-glycerol 3-phosphate (14-methyl-hexadecanoyl, anteiso-C17) + fa12coa,Anteiso-C17:0 CoA Anteisoheptadecanoyl-CoA → Coenzyme A + 1,2-dianteisoheptadecanoyl-sn-glycerol 3-phosphate (14-methyl-hexadecanoyl, anteiso-C17)  (cytosol)
   Genes: SEE23_RS31410 or WP_000965730.1

99. anteisoheptadecanoyl-phosphatidate cytidylyltransferase (DASYNAI17), EC 2.7.7.41
   CTP + proton + 1,2-dianteisoheptadecanoyl-sn-glycerol 3-phosphate (14-methyl-hexadecanoyl, anteiso-C17) → CDP-1,2-dianteisoheptadecanoylglycerol (14-methyl-hexadecanoyl, anteiso-C17) + Diphosphate  (cytosol)
   Genes: WP_000922422.1 or SEE23_RS37030

100. anteisoheptadecanoyl-CDPdiacylglycerolsn-glycerol-3-phosphate 3-phosphatidyltransferase (PGSAAI17), EC 2.7.8.5
   CDP-1,2-dianteisoheptadecanoylglycerol (14-methyl-hexadecanoyl, anteiso-C17) + Glycerol 3-phosphate → CMP + proton + Phosphatidylglycerophosphate (14-methyl-hexadecanoyl, anteiso-C17)  (cytosol)
   Genes: WP_001160192.1 or SEE23_RS37670

101. anteisoheptadecanoyl-Phosphatidylglycerophosphate phosphohydrolase (PGPPAI17), EC 3.1.3.27
   Water + Phosphatidylglycerophosphate (14-methyl-hexadecanoyl, anteiso-C17) → Phosphatidylglycerol (14-methyl-hexadecanoyl, anteiso-C17) + hydrogenphosphate  (cytosol)
   Genes: (SEE23_RS39435 or WP_000154063.1) or (SEE23_RS42840 or WP_000948651.1)

102. anteisoheptadecanoyl-CDPdiacylglycerol-serine O-phosphatidyltransferase (PSSAAI17), EC 2.7.8.8
   CDP-1,2-dianteisoheptadecanoylglycerol (14-methyl-hexadecanoyl, anteiso-C17) + L-serine → CMP + proton + Phosphatidylserine (14-methyl-hexadecanoyl, anteiso-C17)  (cytosol)
   Genes: SEE23_RS34885

103. anteisoheptadecanoyl-phosphatidylserine decarboxylase (PSDAI17), EC 4.1.1.65
   proton + Phosphatidylserine (14-methyl-hexadecanoyl, anteiso-C17) → Carbon dioxide + Phosphatidylethanolamine (14-methyl-hexadecanoyl, anteiso-C17)  (cytosol)
   Genes: SEE23_RS35580